Cardiolipin Biosynthesis CL(8:0/17:0/i-21:0/22:0) (SMP0302199)

Organism: Mus musculus
Category: Metabolite Pathway / Metabolic

Summary:
Cardiolipin (CL) is an important component of the inner mitochondrial membrane where it constitutes about 20% of the total lipid composition. It is essential for the optimal function of numerous enzymes that are involved in mitochondrial energy metabolism (Wikipedia). Cardiolipin biosynthesis occurs mainly in the mitochondria, but there also exists an alternative synthesis route for CDP-diacylglycerol that takes place in the endoplasmic reticulum. This second route may supplement this pathway. All membrane-localized enzymes are coloured dark green in the image. First, dihydroxyacetone phosphate (or glycerone phosphate) from glycolysis is used by the cytosolic enzyme glycerol-3-phosphate dehydrogenase [NAD(+)] to synthesize sn-glycerol 3-phosphate. Second, the mitochondrial outer membrane enzyme glycerol-3-phosphate acyltransferase esterifies an acyl-group to the sn-1 position of sn-glycerol 3-phosphate to form 1-acyl-sn-glycerol 3-phosphate (lysophosphatidic acid or LPA). Third, the enzyme 1-acyl-sn-glycerol-3-phosphate acyltransferase converts LPA into phosphatidic acid (PA or 1,2-diacyl-sn-glycerol 3-phosphate) by esterifying an acyl-group to the sn-2 position of the glycerol backbone. PA is then transferred to the inner mitochondrial membrane to continue cardiolipin synthesis. Fourth, magnesium-dependent phosphatidate cytidylyltransferase catalyzes the conversion of PA into CDP-diacylglycerol. Fifth, CDP-diacylglycerol--glycerol-3-phosphate 3-phosphatidyltransferase synthesizes phosphatidylglycerophosphate (PGP). Sixth, phosphatidylglycerophosphatase and protein-tyrosine phosphatase dephosphorylates PGP to form phosphatidylglycerol (PG). Last, cardiolipin synthase catalyzes the synthesis of cardiolipin by transferring a phosphatidyl group from a second CDP-diacylglycerol to PG. It requires a divalent metal cation cofactor.

References:
PMID 3027100, PMID 3755721, PMID 3015943, PMID 1721057, PMID 16682971, PMID 16141072